# Cardiolipin Biosynthesis CL(13:0/i-14:0/17:0/a-17:0) (SMP0271841)

Organism: Mus musculus
Category: Metabolite Pathway / Metabolic

## Description
Cardiolipin (CL) is an important component of the inner mitochondrial membrane where it constitutes about 20% of the total lipid composition. It is essential for the optimal function of numerous enzymes that are involved in mitochondrial energy metabolism (Wikipedia). Cardiolipin biosynthesis occurs mainly in the mitochondria, but there also exists an alternative synthesis route for CDP-diacylglycerol that takes place in the endoplasmic reticulum. This second route may supplement this pathway. All membrane-localized enzymes are coloured dark green in the image. First, dihydroxyacetone phosphate (or glycerone phosphate) from glycolysis is used by the cytosolic enzyme glycerol-3-phosphate dehydrogenase [NAD(+)] to synthesize sn-glycerol 3-phosphate. Second, the mitochondrial outer membrane enzyme glycerol-3-phosphate acyltransferase esterifies an acyl-group to the sn-1 position of sn-glycerol 3-phosphate to form 1-acyl-sn-glycerol 3-phosphate (lysophosphatidic acid or LPA). Third, the enzyme 1-acyl-sn-glycerol-3-phosphate acyltransferase converts LPA into phosphatidic acid (PA or 1,2-diacyl-sn-glycerol 3-phosphate) by esterifying an acyl-group to the sn-2 position of the glycerol backbone. PA is then transferred to the inner mitochondrial membrane to continue cardiolipin synthesis. Fourth, magnesium-dependent phosphatidate cytidylyltransferase catalyzes the conversion of PA into CDP-diacylglycerol. Fifth, CDP-diacylglycerol--glycerol-3-phosphate 3-phosphatidyltransferase synthesizes phosphatidylglycerophosphate (PGP). Sixth, phosphatidylglycerophosphatase and protein-tyrosine phosphatase dephosphorylates PGP to form phosphatidylglycerol (PG). Last, cardiolipin synthase catalyzes the synthesis of cardiolipin by transferring a phosphatidyl group from a second CDP-diacylglycerol to PG. It requires a divalent metal cation cofactor.

## References
PMID 3027100, PMID 3755721, PMID 3015943, PMID 1721057, PMID 16682971, PMID 16141072